One subsystem of Roseibacterium-elongatum (paromita98/RECONSTRUCTION-OF-GENOME-SCALE-METABOLIC-MODEL), a genome-scale metabolic model of Roseicyclus elongatus: 3 reactions.

reaction | equation | compartment | EC | gene rule | PMID
pyruvate ferredoxin oxidoreductase | H+ + CO2 + Acetyl-CoA + 2 Reducedferredoxin <-> Pyruvate + CoA + 2 Oxidizedferredoxin | cytosol | 1.2.7.1, 1.2.7.2 | - | -
PDH2 | 2 H+ + Pyruvate + CoA + FMN -> CO2 + Acetyl-CoA + FMNH2 | cytosol | 1.2.7.1, 1.2.7.2 | - | -
2-oxobutanoate:ferredoxin 2-oxidoreductase (CoA-propionylating) | CoA + 2-Oxobutyrate + 2 Oxidizedferredoxin -> H+ + CO2 + Propionyl-CoA + 2 Reducedferredoxin | cytosol | 1.2.7.1, 1.2.7.2 | - | -

Subsystem: reductive monocarboxylic acid cycle